Nostoc-punctiforme (paromita98/RECONSTRUCTION-OF-GENOME-SCALE-METABOLIC-MODEL): adenosylcobinamide-GDP biosynthesis from cobyrinate a,c-diamide
Organism: Nostoc punctiforme
8 reactions and 2 genes.

- ATP + Cob(I)yrinate diamide <-> Triphosphate + Adenosyl cobyrinate diamide in the cytosol. ATP:cob(I)yrinic acid-a,c-diamide Cobeta-adenosyltransferase (EC 2.5.1.17), no gene assigned.
- ATP + Cobinamide <-> Triphosphate + Adenosyl cobinamide in the cytosol. ATP:cobinamide Cobeta-adenosyltransferase (EC 2.5.1.17), no gene assigned.
- ATP + Cbl <-> Triphosphate + Calomide in the cytosol. ATP:cob(I)alamin Co-beta-adenosyltransferase (EC 2.5.1.17), no gene assigned.
- 4 H2O + 4 ATP + 4 L-Glutamine + Adenosyl cobyrinate diamide -> 4 Phosphate + 4 H+ + 4 ADP + 4 L-Glutamate + Adenosylcobyric acid in the cytosol. adenosylcobyric acid synthase (glutamine-hydrolysing) (EC 6.3.5.10), encoded by NC_010628_1_596555_598018.
- ATP + Adenosylcobyric acid + (R)-1-Aminopropan-2-yl phosphate -> Phosphate + H+ + ADP + Adenosyl cobinamide phosphate in the cytosol. adenosylcobyric acid:(R)-1-aminopropan-2-yl phosphate ligase (EC 6.3.1.10), encoded by NC_010628_1_3581180_3582073. KEGG R06529; MetaNetX MNXR95439.
- GTP + Adenosyl cobinamide phosphate <-> PPi + Adenosylcobinamide-GDP in the cytosol. Adenosyl cobinamide phosphate guanyltransferase (EC 2.7.7.62), no gene assigned. KEGG R05222; MetaNetX MNXR95216.
- ATP + Adenosylcobyric acid + 1-Aminopropan-2-ol -> Phosphate + H+ + ADP + Adenosyl cobinamide in the cytosol. adenosylcobyric acid:(R)-1-aminopropan-2-ol ligase (ADP-forming) (EC 6.3.1.10), encoded by NC_010628_1_3581180_3582073. KEGG R07302; MetaNetX MNXR95438.
- H2O + ATP + Cbl -> PPi + Phosphate + H+ + Calomide in the cytosol. cob(I)alamin adenosyltransferase (EC 2.5.1.17), no gene assigned.

Genes: NC_010628_1_596555_598018, NC_010628_1_3581180_3582073